AGORA2 Streptococcus pneumoniae GA40410: Cholesterol metabolism
Organism: Streptococcus pneumoniae GA40410
3 reactions and 2 genes.

1. Dimethylallyltranstransferase (DMATT), EC 2.5.1.1
   Dimethylallyl diphosphate + Isopentenyl diphosphate → Geranyl diphosphate + Diphosphate  (cytosol)
   Genes: unknown genes and CN43_RS08900 and unknown gene

2. Geranyltranstransferase (GRTT), EC 2.5.1.10
   Geranyl diphosphate + Isopentenyl diphosphate → Farnesyl diphosphate + Diphosphate  (cytosol)
   Genes: unknown genes and CN43_RS08900 and unknown gene

3. Farnesyltranstransferase (Trans, Trans, Cis-Geranylgeranyl Diphosphate-Generating) (FT), EC 2.5.1.-
   Farnesyl diphosphate + Isopentenyl diphosphate → Diphosphate + trans,trans,cis-Geranylgeranyl diphosphate  (cytosol)
   Genes: CN43_RS04685